Selenocompound metabolism in Mycobacterium tuberculosis H37Rv
Subsystem of 83332.12 (emmamglass/ProbioticsAndWomensHealth), a genome-scale metabolic model of Mycobacterium tuberculosis H37Rv. It holds 7 reactions and 22 genes.
The model file names no subsystems; reactions are grouped by the subsystem or pathway that their identifiers have in BiGG, VMH, KEGG or MetaCyc, so a group may be only a fragment of its pathway.
The model names genes by KEGG entries, such as mno:Mnod_1799. These are probably homologs, not this organism's own genes.

1. ATP:selenate adenylyltransferase, EC 2.7.7.4
   Selenate + ATP ⇌ Adenylylselenate + PPi  (cytosol)
   Genes: mno:Mnod_1799 or mtur:CFBS_1366 or rpe:RPE_1761 or mtu:Rv1286 or nmv:NITMOv2_0338 or bra:BRADO1063 or rpc:RPC_4017 or alus:STSP2_00020 or mrm:A7982_04648

2. Hydrogen selenide:NADP+ oxidoreductase, EC 1.8.1.-, 1.8.1.9
   Selenite + 3 NADPH + 4 H+ ⇌ 3 H2O + 3 NADP + Selenide  (cytosol)
   Genes: mauu:NCTC10437_03774 or cmr:Cycma_1744 or mtu:Rv1471 or mtu:Rv3913 or mkn:MKAN_27160

3. Selenide,Water Dikinase, EC 2.7.9.3
   H2O + ATP + Selenide ⇌ Selenophosphate + Phosphate + AMP + H+  (cytosol)
   Genes: spot:G6548_02460 or sulz:C1J03_01175

4. methaneselenol:NADP+ oxidoreductase, EC 1.8.1.9
   Methylselenic acid + 2 NADPH + 3 H+ ⇌ Methaneselenol + 2 H2O + 2 NADP  (cytosol)
   Genes: mauu:NCTC10437_03774 or cmr:Cycma_1744 or mtu:Rv1471 or mtu:Rv3913 or mkn:MKAN_27160

5. O-phosphorylhomoserine phosphate-lyase (adding selenocysteine), EC 2.5.1.48
   O-Phosphorylhomoserine + Selenocysteine ⇌ Phosphate + Selenocystathionine  (cytosol)
   Genes: mtu:Rv1079

6. Selenocystathionine L-homocysteine-lyase (deaminating), EC 4.4.1.8
   Selenocystathionine + H2O ⇌ NH3 + Pyruvate + Selenohomocysteine  (cytosol)
   Genes: mtc:MT2351 or tta:Theth_1508 or mtu:Rv0075

7. 5-methyltetrahydropteroyltri-L-glutamate:L-selenohomocysteine Se-methyltransferase, EC 2.1.1.13, 2.1.1.14
   5-Methyltetrahydropteroyltri-L-glutamate + Selenohomocysteine ⇌ Tetrahydropteroyltri-L-glutamate + Selenomethionine  (cytosol)
   Genes: mtu:Rv2124c or mtu:Rv1133c